Pyrimidine synthesis in Stenotrophomonas rhizophila PCA13
Subsystem of AGORA 1.03 Stenotrophomonas rhizophila PCA13, a genome-scale metabolic model of Stenotrophomonas rhizophila PCA13. It holds 11 reactions and 18 genes.

- 2 ATP + L-glutamine + H2O + Bicarbonate => 2 ADP + Carbamoyl phosphate + L-glutamate(1-) + 2 H+ + phosphate in the cytosol. Carbamoyl-Phosphate Synthase (Glutamine-Hydrolysing) (EC 6.3.5.5), encoded by g.245260.CDS.2551.
- L-aspartate(1-) + Carbamoyl phosphate => N-Carbamoyl-L-aspartate + H+ + phosphate in the cytosol. aspartate carbamoyltransferase (EC 2.1.3.2), encoded by g.245260.CDS.2722.
- (S)-dihydroorotate + H2O <=> N-Carbamoyl-L-aspartate + H+ in the cytosol. Dihydroorotase (EC 3.5.2.3), encoded by g.245260.CDS.1664 or g.245260.CDS.1251.
- ATP + L-glutamine + H2O + UTP => ADP + CTP + L-glutamate(1-) + 2 H+ + phosphate in the cytosol. CTP Synthase (Glutamine) (EC 6.3.4.2), encoded by g.245260.CDS.2551 or g.245260.CDS.1991.
- (S)-dihydroorotate + Ubiquinone-8 => Orotate + Ubiquinol-8 in the cytosol. dihydoorotic acid dehydrogenase (quinone8), encoded by g.245260.CDS.2960.
- Orotate + 5-Phospho-alpha-D-ribose 1-diphosphate => Orotidine 5-phosphate + Diphosphate in the cytosol. Orotidine-5-phosphate pyrophosphate phosphoribosyltransferase, encoded by g.245260.CDS.3497 or g.245260.CDS.3073.
- H+ + Orotidine 5-phosphate => CO2 + UMP in the cytosol. Orotidine-5-Phosphate Decarboxylase (EC 4.1.1.23), encoded by g.245260.CDS.3324.
- (S)-dihydroorotate + Menaquinone 8 => Menaquinol 8 + Orotate in the cytosol. dihydroorotic acid (menaquinone-8), encoded by g.245260.CDS.2960.
- GTP + Thymidine => dTMP + GDP + H+ in the cytosol. thymidine kinase GTPThymidine, no gene assigned.
- ATP + Uridine => ADP + H+ + UMP in the cytosol. Uridine Kinase (ATP:Uridine) (EC 2.7.1.213, 2.7.1.48), no gene assigned.
- alpha-D-Ribose 5-phosphate + uracil <=> H2O + Pseudouridine 5-phosphate in the cytosol. yUMP synthetase, encoded by (g.245260.CDS.1357 and (g.245260.CDS.1942 or g.245260.CDS.2443 or g.245260.CDS.1135)) or (g.245260.CDS.3338 and g.245260.CDS.888 and g.245260.CDS.1703 and g.245260.CDS.1714 and unknown gene and g.245260.CDS.231).